One subsystem of AGORA 1.03 Listeria monocytogenes J0161, FSL R2-499, a genome-scale metabolic model of Listeria monocytogenes J0161, FSL R2-499: 18 reactions and 2 genes.

1. Hydrolysis of L-alanyl-L-aspartate
   L-alanyl-L-aspartate + Water <=> L-alanine + L-aspartate(1-)  (cytosol)
   Genes: 393130.11.peg.1398 or 393130.11.peg.1754

2. Hydrolysis of L-alanyl-L-glutamine
   L-alanyl-L-glutamine + Water <=> L-alanine + L-glutamine  (cytosol)
   Genes: 393130.11.peg.1398 or 393130.11.peg.1754

3. Hydrolysis of L-alanyl-L-glutamate
   L-alanyl-L-glutamate + Water <=> L-alanine + L-glutamate(1-)  (cytosol)
   Genes: 393130.11.peg.1398 or 393130.11.peg.1754

4. Hydrolysis of L-alanylglycine
   L-alanylglycine + Water <=> L-alanine + Glycine  (cytosol)
   Genes: 393130.11.peg.1398 or 393130.11.peg.1754

5. Hydrolysis of L-alanyl-L-histidine
   L-alanyl-L-histidine + Water <=> L-alanine + L-histidine  (cytosol)
   Genes: 393130.11.peg.1398 or 393130.11.peg.1754

6. Hydrolysis of L-alanyl-L-leucine
   L-alanyl-L-leucine + Water <=> L-alanine + L-leucine  (cytosol)
   Genes: 393130.11.peg.1398 or 393130.11.peg.1754

7. Hydrolysis of L-alanyl-L-threonine
   L-alanyl-L-threonine + Water <=> L-alanine + L-threonine  (cytosol)
   Genes: 393130.11.peg.1398 or 393130.11.peg.1754

8. Hydrolysis of L-methionyl-L-alanine
   Water + L-methionyl-L-alanine <=> L-alanine + L-methionine  (cytosol)
   Genes: 393130.11.peg.1398 or 393130.11.peg.1754

9. Hydrolysis of Glycyl-L-methionine
   Glycyl-L-methionine + Water <=> Glycine + L-methionine  (cytosol)
   Genes: 393130.11.peg.1398 or 393130.11.peg.1754

10. Hydrolysis of Glycyl-L-asparagine
   Glycyl-L-asparagine + Water <=> L-asparagine + Glycine  (cytosol)
   Genes: 393130.11.peg.1398 or 393130.11.peg.1754

11. Hydrolysis of Glycyl-L-aspartate
   Glycyl-L-aspartate + Water <=> L-aspartate(1-) + Glycine  (cytosol)
   Genes: 393130.11.peg.1398 or 393130.11.peg.1754

12. Hydrolysis of Glycyl-L-glutamine
   Glycyl-L-glutamine + Water <=> L-glutamine + Glycine  (cytosol)
   Genes: 393130.11.peg.1398 or 393130.11.peg.1754

13. Hydrolysis of Glycyl-L-glutamate
   Glycyl-L-glutamate + Water <=> L-glutamate(1-) + Glycine  (cytosol)
   Genes: 393130.11.peg.1398 or 393130.11.peg.1754

14. Hydrolysis of Glycylleucine, EC 3.4.11.2
   Glycylleucine + Water <=> Glycine + L-leucine  (cytosol)
   Genes: 393130.11.peg.1398 or 393130.11.peg.1754

15. Hydrolysis of Glycylphenylalanine, EC 3.4.11.2, 3.4.13
   Glycylphenylalanine + Water <=> Glycine + L-phenylalanine  (cytosol)
   Genes: 393130.11.peg.1398 or 393130.11.peg.1754

16. Hydrolysis of Prolylglycine, EC 3.4.13.18
   Glycylproline + Water <=> Glycine + L-proline  (cytosol)
   Genes: 393130.11.peg.1398 or 393130.11.peg.1754

17. Hydrolysis of Glycyl-L-tyrosine
   Glycyl-L-tyrosine + Water <=> Glycine + L-tyrosine  (cytosol)
   Genes: 393130.11.peg.1398 or 393130.11.peg.1754

18. Gly-Cys aminopeptidase
   Gly-Cys + Water => L-cysteine + Glycine  (cytosol)
   Genes: 393130.11.peg.1398 or 393130.11.peg.1754

Genes: 393130.11.peg.1398, 393130.11.peg.1754

Subsystem: Peptide metabolism